Rhodobacter_sphaeroides_metabolic_model_iRsp1095 (DanniD3/REI601M_lokaverkefni): Transport, inner membrane
Organism: Cereibacter sphaeroides
149 reactions and 263 genes.

- D-Fructose [periplasm] + Phosphoenolpyruvate [cytosol] <-> D-Fructose1-phosphate [cytosol] + Pyruvate [cytosol]. Fructose transport via PEP:Pyr PTS, encoded by RSP_1786 and RSP_1788.
- Pyruvate [periplasm] + 2 Sodium [periplasm] <-> Pyruvate [cytosol] + 2 Sodium [cytosol]. Pyruvate transport via Na+ symport, encoded by RSP_0097 and RSP_6094 and RSP_0099.
- ATP [cytosol] + H2O [cytosol] + L-Glutamate [periplasm] -> ADP [cytosol] + H [cytosol] + Orthophosphate [cytosol] + L-Glutamate [cytosol]. ABC L-glutamate transporter, encoded by RSP_1747 and RSP_1748 and RSP_1749 and RSP_1750.
- ATP [cytosol] + H2O [cytosol] + L-Aspartate [periplasm] -> ADP [cytosol] + H [cytosol] + Orthophosphate [cytosol] + L-Aspartate [cytosol]. ABC L-aspartate transporter, encoded by RSP_1747 and RSP_1748 and RSP_1749 and RSP_1750.
- ATP [cytosol] + H2O [cytosol] + L-Glutamine [periplasm] -> ADP [cytosol] + H [cytosol] + Orthophosphate [cytosol] + L-Glutamine [cytosol]. ABC L-glutamine transporter, encoded by (RSP_1747 and RSP_1748 and RSP_1749 and RSP_1750) or (RSP_0371 and RSP_0372 and RSP_0373 and RSP_0374).
- 2-Oxobutanoate [periplasm] + 2 Sodium [periplasm] -> 2-Oxobutanoate [cytosol] + 2 Sodium [cytosol]. 2-Oxobutanoate transport via Na+ symport, encoded by RSP_0097 and RSP_6094 and RSP_0099.
- 2-Oxopentanoicacid [periplasm] + 2 Sodium [periplasm] <-> 2-Oxopentanoicacid [cytosol] + 2 Sodium [cytosol]. 2-Oxopentanoic acid transport via Na+ symport, encoded by RSP_0097 and RSP_6094 and RSP_0099.
- ATP [cytosol] + H2O [cytosol] + Molybdate [periplasm] <-> ADP [cytosol] + H [cytosol] + Orthophosphate [cytosol] + Molybdate [cytosol]. ABC molybdate transporter, encoded by RSP_3871 and RSP_3869 and RSP_3868.
- ATP [cytosol] + H2O [cytosol] + Fe3 [periplasm] -> ADP [cytosol] + H [cytosol] + Orthophosphate [cytosol] + Fe3 [cytosol]. ABC Fe3+ transport, encoded by (RSP_3413 and RSP_3414 and RSP_3415 and RSP_3416) or (RSP_3392 and RSP_3391 and RSP_3390) or (RSP_2403 and RSP_2404 and RSP_2405) or (RSP_1439 and RSP_1437 and RSP_1438) or (RSP_3079 and RSP_3220 and RSP_3222 and RSP_3221).
- ATP [cytosol] + H2O [cytosol] + betaine [periplasm] -> ADP [cytosol] + H [cytosol] + Orthophosphate [cytosol] + Betaine [cytosol]. ABC glycine betaine transporter, encoded by (RSP_3059 and RSP_3058 and RSP_3057) or (RSP_3998 and RSP_3999 and RSP_4000).
- ATP [cytosol] + H2O [cytosol] + L-proline [periplasm] -> ADP [cytosol] + H [cytosol] + Orthophosphate [cytosol] + L-Proline [cytosol]. ABC L-proline transporter, encoded by RSP_2181 and RSP_2180 and RSP_2179.
- ATP [cytosol] + H2O [cytosol] + choline [periplasm] -> ADP [cytosol] + H [cytosol] + Orthophosphate [cytosol] + Choline [cytosol]. ABC choline transporter, encoded by RSP_2181 and RSP_2180 and RSP_2179.
- ATP [cytosol] + H2O [cytosol] + D-Sorbitol [periplasm] -> ADP [cytosol] + H [cytosol] + Orthophosphate [cytosol] + D-Sorbitol [cytosol]. ABC sorbitol transporter, encoded by (RSP_0091 and RSP_0092 and RSP_0093 and RSP_0094) or (RSP_4037 and RSP_4035 and RSP_4034).
- ATP [cytosol] + H2O [cytosol] + Mannitol [periplasm] -> ADP [cytosol] + H [cytosol] + Orthophosphate [cytosol] + Mannitol [cytosol]. ABC Mannitol transporter, encoded by (RSP_0091 and RSP_0092 and RSP_0093 and RSP_0094) or (RSP_4037 and RSP_4035 and RSP_4034).
- ATP [cytosol] + H2O [cytosol] + L-Asparagine [periplasm] -> ADP [cytosol] + H [cytosol] + Orthophosphate [cytosol] + L-Asparagine [cytosol]. ABC L-asparagine transporter, encoded by RSP_1747 and RSP_1748 and RSP_1749 and RSP_1750.
- ATP [cytosol] + H2O [cytosol] + D-Alanyl-D-alanine [periplasm] -> ADP [cytosol] + H [cytosol] + Orthophosphate [cytosol] + D-Alanyl-D-alanine [cytosol]. ABC D-Alanyl-D-alanine transporter, encoded by (RSP_0804 and RSP_0805 and RSP_0806 and RSP_0807) or (RSP_0803 and RSP_0805 and RSP_0806 and RSP_0807) or (RSP_1451 and RSP_1452 and RSP_1453 and RSP_1454) or (RSP_3524 and RSP_3523 and RSP_3522 and RSP_3520) or (RSP_3525 and RSP_3523 and RSP_3522 and RSP_3520) or (RSP_3248 and RSP_3249 and RSP_3250 and RSP_3251) or (RSP_3255 and RSP_3257 and RSP_3258 and RSP_3252) or (RSP_0704 and RSP_0703 and RSP_0702 and RSP_0701) or (RSP_3231 and RSP_3232 and RSP_3235 and RSP_3236) or (RSP_3231 and RSP_3232 and RSP_3235 and RSP_3235) or (RSP_2702 and RSP_2700 and RSP_2701 and RSP_2703).
- NH3 [periplasm] + 2 H [periplasm] -> NH3 [cytosol] + 2 H [cytosol]. Ammonia transport via proton symport, encoded by RSP_0888.
- Succinate [periplasm] + 2 Sodium [periplasm] -> Succinate [cytosol] + 2 Sodium [cytosol]. Succinate transport via Na+ symport, encoded by RSP_0910 and RSP_0911 and RSP_0912.
- (S)-Malate [periplasm] + 2 Sodium [periplasm] <-> (S)-Malate [cytosol] + 2 Sodium [cytosol]. (S)-Malate transport via Na+ symport, encoded by RSP_0910 and RSP_0911 and RSP_0912.
- Fumarate [periplasm] + 2 Sodium [periplasm] <-> Fumarate [cytosol] + 2 Sodium [cytosol]. Fumarate transport via Na+ symport, encoded by RSP_0910 and RSP_0911 and RSP_0912.
- ATP [cytosol] + H2O [cytosol] + thiosulfate [periplasm] -> ADP [cytosol] + H [cytosol] + Orthophosphate [cytosol] + Thiosulfate [cytosol]. ABC thiosulfate transporter, encoded by (RSP_3696 and RSP_3697 and RSP_3698 and RSP_3699) or (RSP_3858 and RSP_3861 and RSP_3860 and RSP_3859).
- ATP [cytosol] + H2O [cytosol] + thiamine [periplasm] -> ADP [cytosol] + H [cytosol] + Orthophosphate [cytosol] + Thiamine [cytosol]. thiamine ABC transporter, encoded by RSP_1391 and RSP_1392 and RSP_1393.
- ATP [cytosol] + H2O [cytosol] + putrescine [periplasm] -> ADP [cytosol] + H [cytosol] + Orthophosphate [cytosol] + Putrescine [cytosol]. ABC putrescine transporter, encoded by (RSP_2397 and RSP_2398 and RSP_2399 and RSP_2400) or (RSP_3337 and RSP_3335 and RSP_3336 and RSP_3338) or (RSP_0016 and RSP_0017 and RSP_0015 and RSP_0161) or (RSP_2158 and RSP_2156 and RSP_2157 and RSP_2159) or (RSP_3038 and RSP_3039 and RSP_3040 and RSP_3041).
- ATP [cytosol] + H2O [cytosol] + spermidine [periplasm] -> ADP [cytosol] + H [cytosol] + Orthophosphate [cytosol] + Spermidine [cytosol]. ABC spermidine transporter, encoded by (RSP_3337 and RSP_3335 and RSP_3336 and RSP_3338) or (RSP_0016 and RSP_0017 and RSP_0015 and RSP_0161) or (RSP_2158 and RSP_2156 and RSP_2157 and RSP_2159) or (RSP_3038 and RSP_3039 and RSP_3040 and RSP_3041).
- ATP [cytosol] + H2O [cytosol] + Maltose [periplasm] -> ADP [cytosol] + H [cytosol] + Orthophosphate [cytosol] + Maltose [cytosol]. ABC Maltose transporter, encoded by (RSP_3941 and RSP_3942 and RSP_3943 and RSP_3948) or (RSP_2870 and RSP_2871 and RSP_2872 and RSP_2873).
- ATP [cytosol] + H2O [cytosol] + glycerol-3-phosphate [periplasm] -> ADP [cytosol] + H [cytosol] + Orthophosphate [cytosol] + sn-Glycerol3-phosphate [cytosol]. ABC glycerol-3-phosphate transporter, encoded by (RSP_3287 and RSP_3288 and RSP_3289 and RSP_3290) or (RSP_3672 and RSP_3673 and RSP_3674 and RSP_3677).
- ATP [cytosol] + H2O [cytosol] + Sucrose [periplasm] -> ADP [cytosol] + H [cytosol] + Orthophosphate [cytosol] + Sucrose [cytosol]. ABC sucrose transporter, encoded by RSP_2870 and RSP_2871 and RSP_2872 and RSP_2873.
- ATP [cytosol] + H2O [cytosol] + Glycerol [periplasm] -> ADP [cytosol] + H [cytosol] + Orthophosphate [cytosol] + Glycerol [cytosol]. ABC glycerol transporter, encoded by (RSP_2663 and RSP_2665 and RSP_2666 and RSP_2667) or (RSP_2663 and RSP_2665 and RSP_2666 and RSP_2669).
- ATP [cytosol] + H2O [cytosol] + D-Ribose [periplasm] -> ADP [cytosol] + H [cytosol] + Orthophosphate [cytosol] + D-Ribose [cytosol]. ABC ribose transporter, encoded by (RSP_6150 and RSP_1247 and RSP_1249) or (RSP_2365 and RSP_2367 and RSP_2366 and RSP_2368) or (RSP_3732 and RSP_3735 and RSP_3734 and RSP_3733) or (RSP_3687 and RSP_3689 and RSP_3688).
- ATP [cytosol] + H2O [cytosol] + D-Xylose [periplasm] -> ADP [cytosol] + H [cytosol] + Orthophosphate [cytosol] + D-Xylose [cytosol]. ABC xylose transporter, encoded by (RSP_1178 and RSP_1179 and RSP_1180) or (RSP_3701 and RSP_3703 and RSP_3702).
- ATP [cytosol] + H2O [cytosol] + D-Fructose [periplasm] -> ADP [cytosol] + H [cytosol] + Orthophosphate [cytosol] + D-Fructose [cytosol]. ABC fructose transporter, encoded by RSP_0990 and RSP_0989 and RSP_0988.
- ATP [cytosol] + H2O [cytosol] + Orthophosphate [periplasm] -> ADP [cytosol] + H [cytosol] + 2 Orthophosphate [cytosol]. ABC phosphate transporter, encoded by RSP_2601 and RSP_2602 and RSP_2603 and RSP_2604.
- ATP [cytosol] + H2O [cytosol] + L-Arginine [periplasm] -> ADP [cytosol] + H [cytosol] + Orthophosphate [cytosol] + L-Arginine [cytosol]. ABC L-arginine transporter, encoded by RSP_3950 and RSP_3951 and RSP_3952 and RSP_3953.
- ATP [cytosol] + H2O [cytosol] + L-Histidine [periplasm] -> ADP [cytosol] + H [cytosol] + Orthophosphate [cytosol] + L-Histidine [cytosol]. ABC L-histidine transporter, encoded by RSP_3457 and RSP_3459 and RSP_3458 and RSP_3460.
- ATP [cytosol] + H2O [cytosol] + L-Lysine [periplasm] -> ADP [cytosol] + H [cytosol] + Orthophosphate [cytosol] + L-Lysine [cytosol]. ABC L-lysine transporter, encoded by RSP_3457 and RSP_3459 and RSP_3458 and RSP_3460.
- ATP [cytosol] + H2O [cytosol] + L-Cysteine [periplasm] -> ADP [cytosol] + H [cytosol] + Orthophosphate [cytosol] + L-Cysteine [cytosol]. ABC L-cysteine transporter, encoded by RSP_3742 and RSP_3744 and RSP_3745.
- ATP [cytosol] + H2O [cytosol] + D-Alanine [periplasm] -> ADP [cytosol] + H [cytosol] + Orthophosphate [cytosol] + D-Alanine [cytosol]. ABC D-Alanine transporter, encoded by ?.
- ATP [cytosol] + H2O [cytosol] + L-Alanine [periplasm] -> ADP [cytosol] + H [cytosol] + Orthophosphate [cytosol] + L-Alanine [cytosol]. ABC L-Alanine transporter, encoded by ?.
- ATP [cytosol] + H2O [cytosol] + Glycine [periplasm] -> ADP [cytosol] + H [cytosol] + Orthophosphate [cytosol] + Glycine [cytosol]. ABC L-Glycine transporter, encoded by ?.
- Citrate [periplasm] + Sodium [periplasm] -> Citrate [cytosol] + Sodium [cytosol]. Citrate via sodium symport, encoded by RSP_0998 or RSP_3330 or RSP_0656.
- ATP [cytosol] + H2O [cytosol] + L-Leucine [periplasm] -> ADP [cytosol] + H [cytosol] + Orthophosphate [cytosol] + L-Leucine [cytosol]. ABC L-leucine transporter, encoded by (RSP_3968 and RSP_3967 and RSP_3966 and RSP_3964) or (RSP_3968 and RSP_3967 and RSP_3966 and RSP_3965) or (RSP_3297 and RSP_3294 and RSP_3293 and RSP_3295) or (RSP_3297 and RSP_3294 and RSP_3293 and RSP_3296) or (RSP_2923 and RSP_2926 and RSP_2927 and RSP_2925) or (RSP_2923 and RSP_2926 and RSP_2927 and RSP_2924) or (RSP_2275 and RSP_2277 and RSP_2276 and RSP_2274) or (RSP_2275 and RSP_2277 and RSP_2276 and RSP_2278) or (RSP_1290 and RSP_1291 and RSP_1289 and RSP_1287) or (RSP_1290 and RSP_1291 and RSP_1289 and RSP_1288) or (RSP_0301 and RSP_0300 and RSP_0299 and RSP_0297) or (RSP_0301 and RSP_0300 and RSP_0299 and RSP_0298).
- ATP [cytosol] + H2O [cytosol] + L-Isoleucine [periplasm] -> ADP [cytosol] + H [cytosol] + Orthophosphate [cytosol] + L-Isoleucine [cytosol]. ABC L-isoleucine transporter, encoded by (RSP_3968 and RSP_3967 and RSP_3966 and RSP_3964) or (RSP_3968 and RSP_3967 and RSP_3966 and RSP_3965) or (RSP_3297 and RSP_3294 and RSP_3293 and RSP_3295) or (RSP_3297 and RSP_3294 and RSP_3293 and RSP_3296) or (RSP_2923 and RSP_2926 and RSP_2927 and RSP_2925) or (RSP_2923 and RSP_2926 and RSP_2927 and RSP_2924) or (RSP_2275 and RSP_2277 and RSP_2276 and RSP_2274) or (RSP_2275 and RSP_2277 and RSP_2276 and RSP_2278) or (RSP_1290 and RSP_1291 and RSP_1289 and RSP_1287) or (RSP_1290 and RSP_1291 and RSP_1289 and RSP_1288) or (RSP_0301 and RSP_0300 and RSP_0299 and RSP_0297) or (RSP_0301 and RSP_0300 and RSP_0299 and RSP_0298).
- ATP [cytosol] + H2O [cytosol] + L-Valine [periplasm] -> ADP [cytosol] + H [cytosol] + Orthophosphate [cytosol] + L-Valine [cytosol]. ABC L-valine transporter, encoded by (RSP_3968 and RSP_3967 and RSP_3966 and RSP_3964) or (RSP_3968 and RSP_3967 and RSP_3966 and RSP_3965) or (RSP_3297 and RSP_3294 and RSP_3293 and RSP_3295) or (RSP_3297 and RSP_3294 and RSP_3293 and RSP_3296) or (RSP_2923 and RSP_2926 and RSP_2927 and RSP_2925) or (RSP_2923 and RSP_2926 and RSP_2927 and RSP_2924) or (RSP_2275 and RSP_2277 and RSP_2276 and RSP_2274) or (RSP_2275 and RSP_2277 and RSP_2276 and RSP_2278) or (RSP_1290 and RSP_1291 and RSP_1289 and RSP_1287) or (RSP_1290 and RSP_1291 and RSP_1289 and RSP_1288) or (RSP_0301 and RSP_0300 and RSP_0299 and RSP_0297) or (RSP_0301 and RSP_0300 and RSP_0299 and RSP_0298).
- ATP [cytosol] + H2O [cytosol] + L-Methionine [periplasm] -> ADP [cytosol] + H [cytosol] + Orthophosphate [cytosol] + L-Methionine [cytosol]. ABC L-methionine transporter, encoded by RSP_0129 and RSP_0130 and RSP_0132.
- ATP [cytosol] + H2O [cytosol] + L-alanine-D-glutamate-meso-2,6-diaminoheptanedioate-D-alanine [periplasm] -> ADP [cytosol] + H [cytosol] + Orthophosphate [cytosol] + L-alanine-D-glutamate-meso-2,6-diaminoheptanedioate-D-alanine [cytosol]. ABC oligopeptide (tetrapeptide) transporter, encoded by RSP_1478 and RSP_1479 and RSP_1480 and RSP_1481.
- ATP [cytosol] + H2O [cytosol] + Glutathione [periplasm] -> ADP [cytosol] + H [cytosol] + Orthophosphate [cytosol] + Glutathione [cytosol]. ABC glutathione (reduced) transporter, encoded by (RSP_3030 and RSP_3031 and RSP_3033 and RSP_3034) or (RSP_3032 and RSP_3030 and RSP_3031 and RSP_3034).
- ATP [cytosol] + H2O [cytosol] + Glutathionedisulfide [periplasm] -> ADP [cytosol] + H [cytosol] + Orthophosphate [cytosol] + Glutathionedisulfide [cytosol]. ABC Glutathione disulfide (oxidized) transporter, encoded by (RSP_3030 and RSP_3031 and RSP_3033 and RSP_3034) or (RSP_3032 and RSP_3030 and RSP_3031 and RSP_3034).
- ATP [cytosol] + H2O [cytosol] + Cobamidecoenzyme [periplasm] -> ADP [cytosol] + H [cytosol] + Orthophosphate [cytosol] + Cobamidecoenzyme [cytosol]. ABC cobalamin (Cobamide coenzyme) transporter, encoded by (RSP_3413 and RSP_3414 and RSP_3415 and RSP_3416) or (RSP_3392 and RSP_3391 and RSP_3390) or (RSP_2403 and RSP_2404 and RSP_2405) or (RSP_1439 and RSP_1437 and RSP_1438) or (RSP_3079 and RSP_3220 and RSP_3222 and RSP_3221).
- ATP [cytosol] + H2O [cytosol] + Mn2 [periplasm] -> ADP [cytosol] + H [cytosol] + Orthophosphate [cytosol] + Mn2 [cytosol]. ABC Mn+2 transporter, encoded by RSP_0904 and RSP_0905 and RSP_0906 and RSP_0908.
- ATP [cytosol] + H2O [cytosol] + Fe2 [periplasm] -> ADP [cytosol] + H [cytosol] + Orthophosphate [cytosol] + Fe2 [cytosol]. ABC Fe+2 transporter, encoded by RSP_0904 and RSP_0905 and RSP_0906 and RSP_0908.
- ATP [cytosol] + H2O [cytosol] + Co2 [periplasm] -> ADP [cytosol] + H [cytosol] + Orthophosphate [cytosol] + Cobaltion [cytosol]. ABC Co2+ transporter, encoded by (RSP_3207 and RSP_3209 and RSP_3211) or (RSP_2174 and RSP_2175 and RSP_3207).
- ATP [cytosol] + H2O [cytosol] + Heme [cytosol] -> ADP [cytosol] + H [cytosol] + Orthophosphate [cytosol] + Heme [periplasm]. ABC heme exporter, encoded by RSP_1801 and RSP_1802 and RSP_1803 and RSP_1804.
- ATP [cytosol] + H2O [cytosol] + Cu2+ [periplasm] -> ADP [cytosol] + H [cytosol] + Orthophosphate [cytosol] + Cu2+ [cytosol]. ABC Cu2+ transporter, encoded by (RSP_3413 and RSP_3414 and RSP_3415 and RSP_3416) or (RSP_3392 and RSP_3391 and RSP_3390) or (RSP_2403 and RSP_2404 and RSP_2405) or (RSP_1439 and RSP_1437 and RSP_1438) or (RSP_3079 and RSP_3220 and RSP_3222 and RSP_3221).
- ATP [cytosol] + H2O [cytosol] + sulfate [periplasm] -> ADP [cytosol] + H [cytosol] + Orthophosphate [cytosol] + Sulfate [cytosol]. ABC sulfate transporter, encoded by (RSP_3696 and RSP_3697 and RSP_3698 and RSP_3699) or (RSP_3858 and RSP_3861 and RSP_3860 and RSP_3859).
- sulfate [periplasm] + Sodium [periplasm] <-> Sulfate [cytosol] + Sodium [cytosol]. Sodium/Sulfate symporter, encoded by RSP_3330 or RSP_0656.
- ATP [cytosol] + H2O [cytosol] + alpha,alpha-Trehalose [periplasm] -> ADP [cytosol] + H [cytosol] + Orthophosphate [cytosol] + alpha,alpha-Trehalose [cytosol]. ABC trehalose transporter, encoded by RSP_2870 and RSP_2871 and RSP_2872 and RSP_2873.
- H2O [cytosol] -> H2O [periplasm]. H2O transport via diffusion, encoded by RSP_2782.
- Calcium [cytosol] + Sodium [periplasm] <-> Calcium [periplasm] + Sodium [cytosol]. Sodium/Calcium antiporter (1:1), encoded by RSP_2638.
- H [periplasm] + Sodium [cytosol] <-> H [cytosol] + Sodium [periplasm]. Sodium/H+ antiporter, encoded by RSP_0998.
- CO2 [periplasm] <-> CO2 [cytosol]. CO2 transport via diffusion, encoded by unknown gene.
- Oxygen [periplasm] <-> Oxygen [cytosol]. O2 transport via diffusion, encoded by unknown gene.
- ATP [cytosol] + H2O [cytosol] + Taurine [periplasm] -> ADP [cytosol] + H [cytosol] + Orthophosphate [cytosol] + Taurine [cytosol]. Taurine ABC transporter, encoded by (RSP_0180 and RSP_0181 and RSP_0179) or (RSP_0940 and RSP_0941 and RSP_0942) or (RSP_0346 and RSP_0347 and RSP_0348 and RSP_0349).
- ATP [cytosol] + H2O [cytosol] + Zinc [periplasm] -> ADP [cytosol] + H [cytosol] + Orthophosphate [cytosol] + Zinc [cytosol]. ABC zinc transporter, encoded by RSP_3571 and RSP_3567 and RSP_3568.
- Phosphoenolpyruvate [cytosol] + D-Mannose [periplasm] -> Pyruvate [cytosol] + D-Mannose6-phosphate [cytosol]. mannose transport via PEP:Pyr PTS, encoded by RSP_1685.
- ATP [cytosol] + H2O [cytosol] + Nickel [periplasm] -> ADP [cytosol] + H [cytosol] + Orthophosphate [cytosol] + Nickel [cytosol]. ABC Nickel transporter, encoded by RSP_1478 and RSP_1479 and RSP_1480 and RSP_1481.
- ATP [cytosol] + H2O [cytosol] + D-Glucose [periplasm] -> ADP [cytosol] + H [cytosol] + Orthophosphate [cytosol] + D-Glucose [cytosol]. ABC Glucose transporter, encoded by ?.
- Acetate [periplasm] + Sodium [periplasm] -> Acetate [cytosol] + Sodium [cytosol]. Acetate via Na+ symport, encoded by RSP_3142.
- ATP [cytosol] + H2O [cytosol] + L-Phenylalanine [periplasm] -> ADP [cytosol] + H [cytosol] + Orthophosphate [cytosol] + L-Phenylalanine [cytosol]. ABC L-phenylalanine transporter, encoded by ?.
- ATP [cytosol] + H2O [cytosol] + L-Tryptophan [periplasm] -> ADP [cytosol] + H [cytosol] + Orthophosphate [cytosol] + L-Tryptophan [cytosol]. ABC L-Tryptophan transporter, encoded by ?.
- ATP [cytosol] + H2O [cytosol] + L-Serine [periplasm] -> ADP [cytosol] + H [cytosol] + Orthophosphate [cytosol] + L-Serine [cytosol]. ABC L-Serine transporter, encoded by ?.
- ATP [cytosol] + H2O [cytosol] + L-Threonine [periplasm] -> ADP [cytosol] + H [cytosol] + Orthophosphate [cytosol] + L-Threonine [cytosol]. ABC L-Threonine transporter, encoded by ?.
- Glyoxylate [periplasm] + Sodium [periplasm] -> Glyoxylate [cytosol] + Sodium [cytosol]. Glyoxylate via Na+ symport, encoded by ?.
- Formate [periplasm] + H [periplasm] <-> Formate [cytosol] + H [cytosol]. Formate via proton symport, encoded by ?.
- Formaldehyde [periplasm] <-> Formaldehyde [cytosol]. Formaldehyde via diffusion, encoded by unknown gene.
- ATP [cytosol] + H2O [cytosol] + L-Ornithine [periplasm] -> ADP [cytosol] + H [cytosol] + Orthophosphate [cytosol] + L-Ornithine [cytosol]. ABC L-Ornithine transporter, encoded by RSP_0371 and RSP_0372 and RSP_0373 and RSP_0374.
- Urea [periplasm] <-> Urea [cytosol]. Urea via diffusion, encoded by unknown gene.
- beta-Alanine [periplasm] + H [periplasm] -> beta-Alanine [cytosol] + H [cytosol]. Beta-Alanine via proton symport, encoded by ?.
- Uracil [periplasm] + Sodium [periplasm] -> Uracil [cytosol] + Sodium [cytosol]. Uracil via Na+ symport, encoded by RSP_3174.
- Cytosine [periplasm] + Sodium [periplasm] -> Cytosine [cytosol] + Sodium [cytosol]. Cytosine via Na+ symport, encoded by RSP_3174.
- Benzoate [periplasm] + H [periplasm] -> Benzoate [cytosol] + H [cytosol]. Benzoate via proton symport, encoded by RSP_2091.
- (R)-Lactate [periplasm] + H [periplasm] -> (R)-Lactate [cytosol] + H [cytosol]. (R)-Lactate via proton symport, encoded by ?.
- (S)-Lactate [periplasm] + H [periplasm] -> (S)-Lactate [cytosol] + H [cytosol]. (S)-Lactate via proton symport, encoded by ?.
- (R)-Malate [periplasm] + 2 Sodium [periplasm] <-> (R)-Malate [cytosol] + 2 Sodium [cytosol]. (R)-Malate transport via Na+ symport, encoded by RSP_0910 and RSP_0911 and RSP_0912.
- Magnesium [periplasm] -> Magnesium [cytosol]. Magnesium transporter, encoded by RSP_1897.
- D-Gluconicacid [periplasm] + H [periplasm] <-> D-Gluconicacid [cytosol] + H [cytosol]. Gluconate via proton symport, encoded by ?.
- D-Glucuronate [periplasm] + H [periplasm] <-> D-Glucuronate [cytosol] + H [cytosol]. D-Glucuronate via proton symport, encoded by ?.
- ATP [cytosol] + H2O [cytosol] + Potassium [periplasm] -> ADP [cytosol] + H [cytosol] + Orthophosphate [cytosol] + Potassium [cytosol]. ABC Potassium transporter, encoded by RSP_1266 and RSP_2841 and RSP_2842.
- Adenine [periplasm] + Sodium [periplasm] -> Adenine [cytosol] + Sodium [cytosol]. Adenine via Na+ symport, encoded by RSP_3174.
- Thymine [periplasm] + Sodium [periplasm] -> Thymine [cytosol] + Sodium [cytosol]. Thymine via Na+ symport, encoded by RSP_3174.
- Guanine [periplasm] + Sodium [periplasm] -> Guanine [cytosol] + Sodium [cytosol]. Guanine via Na+ symport, encoded by RSP_3174.
- Riboflavin [periplasm] + Sodium [periplasm] -> Riboflavin [cytosol] + Sodium [cytosol]. Riboflavin via Na+ symport, encoded by ?.
- Hypoxanthine [periplasm] + Sodium [periplasm] -> Hypoxanthine [cytosol] + Sodium [cytosol]. Hypoxanthine via Na+ symport, encoded by RSP_3174.
- Xanthine [periplasm] + Sodium [periplasm] -> Xanthine [cytosol] + Sodium [cytosol]. Xanthine via Na+ symport, encoded by RSP_3174.
- 5,6-Dihydrouracil [periplasm] + Sodium [periplasm] -> 5,6-Dihydrouracil [cytosol] + Sodium [cytosol]. 5,6-Dihydrouracil via Na+ symport, encoded by RSP_3174.
- ATP [cytosol] + H2O [cytosol] + Cobinamide [periplasm] -> ADP [cytosol] + H [cytosol] + Orthophosphate [cytosol] + Cobinamide [cytosol]. ABC Cobinamide transporter, encoded by ?.
- D-Glycerate [periplasm] + H [periplasm] <-> D-Glycerate [cytosol] + H [cytosol]. D-Glycerate via proton symport, encoded by ?.
- Ethanol [periplasm] + H [periplasm] -> Ethanol [cytosol] + H [cytosol]. Ethanol via proton symport, encoded by ?.
- Hydrogen [periplasm] <-> Hydrogen [cytosol]. Hydrogen via diffusion, encoded by unknown gene.
- ATP [cytosol] + H2O [cytosol] + D-Phenylalanine [periplasm] -> ADP [cytosol] + H [cytosol] + Orthophosphate [cytosol] + D-Phenylalanine [cytosol]. ABC D-phenylalanine transporter, encoded by ?.
- Nitrite [periplasm] + H [periplasm] <-> Nitrite [cytosol] + H [cytosol]. Nitrite via proton symport, encoded by ?.
- ATP [cytosol] + H2O [cytosol] + Nitrate [periplasm] <-> ADP [cytosol] + H [cytosol] + Orthophosphate [cytosol] + Nitrate [cytosol]. ABC Nitrate transporter, encoded by (RSP_3154 and RSP_3151 and RSP_3152 and RSP_3153) or (RSP_3154 and RSP_0180 and RSP_0181 and RSP_0179).
- Nitrogen [periplasm] <-> Nitrogen [cytosol]. Nitrogen via diffusion, encoded by unknown gene.
- Propanoate [periplasm] + H [periplasm] -> Propanoate [cytosol] + H [cytosol]. Propanoate  via proton symport, encoded by ?.
- ATP [cytosol] + H2O [cytosol] + D-Arabitol [periplasm] -> ADP [cytosol] + H [cytosol] + Orthophosphate [cytosol] + D-Arabitol [cytosol]. ABC D-Arabitol transporter, encoded by ?.
- ATP [cytosol] + H2O [cytosol] + L-Cysteate [periplasm] -> ADP [cytosol] + H [cytosol] + Orthophosphate [cytosol] + L-Cysteate [cytosol]. ABC L-Cysteate transporter, encoded by ?.
- ATP [cytosol] + H2O [cytosol] + D-Aspartate [periplasm] -> ADP [cytosol] + H [cytosol] + Orthophosphate [cytosol] + D-Aspartate [cytosol]. ABC D-Aspartate transporter, encoded by ?.
- 2',3'-CyclicAMP [periplasm] + H [periplasm] <-> 2',3'-CyclicAMP [cytosol] + H [cytosol]. 2',3'-Cyclic AMP  via proton symport, encoded by ?.
- 2',3'-CyclicCMP [periplasm] + H [periplasm] <-> 2',3'-CyclicCMP [cytosol] + H [cytosol]. 2',3'-Cyclic CMP  via proton symport, encoded by ?.
- 2',3'-CyclicUMP [periplasm] + H [periplasm] <-> 2',3'-CyclicUMP [cytosol] + H [cytosol]. 2',3'-Cyclic UMP  via proton symport, encoded by ?.
- 2',3'-CyclicGMP [periplasm] + H [periplasm] <-> 2',3'-CyclicGMP [cytosol] + H [cytosol]. 2',3'-Cyclic GMP  via proton symport, encoded by ?.
- ATP [cytosol] + H2O [cytosol] + D-Arabinose [periplasm] -> ADP [cytosol] + H [cytosol] + Orthophosphate [cytosol] + D-Arabinose [cytosol]. ABC D-Arabinose transporter, encoded by ?.
- ATP [cytosol] + H2O [cytosol] + Xylitol [periplasm] -> ADP [cytosol] + H [cytosol] + Orthophosphate [cytosol] + Xylitol [cytosol]. ABC Xylitol transporter, encoded by ?.
- ATP [cytosol] + H2O [cytosol] + Cholinephosphate [periplasm] -> ADP [cytosol] + H [cytosol] + Orthophosphate [cytosol] + Cholinephosphate [cytosol]. ABC Choline phosphate transporter, encoded by ?.
- ATP [cytosol] + H2O [cytosol] + Ribitol [periplasm] -> ADP [cytosol] + H [cytosol] + Orthophosphate [cytosol] + Ribitol [cytosol]. ABC Ribitol transporter, encoded by ?.
- Glycolate [periplasm] + Sodium [periplasm] -> Glycolate [cytosol] + Sodium [cytosol]. Glycolate via Na+ symport, encoded by RSP_3174.
- 2-Oxoglutarate [periplasm] + H [periplasm] -> 2-Oxoglutarate [cytosol] + H [cytosol]. 2-Oxoglutarate  via proton symport, encoded by ?.
- 4-Hydroxy-2-oxoglutarate [periplasm] + H [periplasm] -> 4-Hydroxy-2-oxoglutarate [cytosol] + H [cytosol]. 4-Hydroxy-2-oxoglutarate  via proton symport, encoded by ?.
- D-Altronate [periplasm] + H [periplasm] <-> D-Altronate [cytosol] + H [cytosol]. D-Altronate  via proton symport, encoded by ?.
- Deoxyribose [periplasm] + H [periplasm] -> Deoxyribose [cytosol] + H [cytosol]. Deoxyribose  via proton symport, encoded by ?.
- ATP [cytosol] + H2O [cytosol] + Cys-Gly [periplasm] -> ADP [cytosol] + H [cytosol] + Orthophosphate [cytosol] + Cys-Gly [cytosol]. ABC Cys-Gly transporter, encoded by (RSP_0804 and RSP_0805 and RSP_0806 and RSP_0807) or (RSP_0803 and RSP_0805 and RSP_0806 and RSP_0807) or (RSP_1451 and RSP_1452 and RSP_1453 and RSP_1454) or (RSP_3524 and RSP_3523 and RSP_3522 and RSP_3520) or (RSP_3525 and RSP_3523 and RSP_3522 and RSP_3520) or (RSP_3248 and RSP_3249 and RSP_3250 and RSP_3251) or (RSP_3255 and RSP_3257 and RSP_3258 and RSP_3252) or (RSP_0704 and RSP_0703 and RSP_0702 and RSP_0701) or (RSP_3231 and RSP_3232 and RSP_3235 and RSP_3236) or (RSP_3231 and RSP_3232 and RSP_3235 and RSP_3235) or (RSP_2702 and RSP_2700 and RSP_2701 and RSP_2703).
- Hippurate [periplasm] + H [periplasm] <-> Hippurate [cytosol] + H [cytosol]. Hippurate  via proton symport, encoded by ?.
- Chitobiose [periplasm] + H [periplasm] <-> Chitobiose [cytosol] + H [cytosol]. Chitobiose  via proton symport, encoded by ?.
- D-1-Aminopropan-2-olO-phosphate [periplasm] + H [periplasm] <-> D-1-Aminopropan-2-olO-phosphate [cytosol] + H [cytosol]. D-1-Aminopropan-2-ol O-phosphate  via proton symport, encoded by ?.
- Acetamide [periplasm] + H [periplasm] <-> Acetamide [cytosol] + H [cytosol]. Acetamide  via proton symport, encoded by ?.
- (R)-2-Methylmalate [periplasm] + H [periplasm] -> (R)-2-Methylmalate [cytosol] + H [cytosol]. (R)-2-Methylmalate  via proton symport, encoded by ?.
- 3-Phospho-D-glycerate [periplasm] + H [periplasm] -> 3-Phospho-D-glycerate [cytosol] + H [cytosol]. 3-Phospho-D-glycerate  via proton symport, encoded by ?.
- Hydrogensulfide [periplasm] <-> Hydrogensulfide [cytosol]. Hydrogen sulfide via diffusion, encoded by unknown gene.
- ATP [cytosol] + H2O [cytosol] + Biotin [periplasm] -> ADP [cytosol] + H [cytosol] + Orthophosphate [cytosol] + Biotin [cytosol]. ABC Biotin transporter, encoded by ?.
- ATP [cytosol] + H2O [cytosol] + Nicotinate [periplasm] -> ADP [cytosol] + H [cytosol] + Orthophosphate [cytosol] + Nicotinate [cytosol]. ABC Nicotinate transporter, encoded by ?.
- Methanol [periplasm] + H [periplasm] -> Methanol [cytosol] + H [cytosol]. Methanol  via proton symport, encoded by ?.
- 5'-Methylthioadenosine [periplasm] + H [periplasm] <-> 5'-Methylthioadenosine [cytosol] + H [cytosol]. 5'-Methylthioadenosine  via proton symport, encoded by ?.
- Glycolaldehyde [periplasm] + H [periplasm] <-> Glycolaldehyde [cytosol] + H [cytosol]. Glycolaldehyde  via proton symport, encoded by ?.
- Methanethiol [periplasm] + H [periplasm] <-> Methanethiol [cytosol] + H [cytosol]. Methanethiol  via proton symport, encoded by ?.
- meso-Tartaricacid [periplasm] + H [periplasm] <-> meso-Tartaricacid [cytosol] + H [cytosol]. meso-Tartaric acid  via proton symport, encoded by ?.
- 4-Coumarate [periplasm] + H [periplasm] <-> 4-Coumarate [cytosol] + H [cytosol]. 4-Coumarate  via proton symport, encoded by ?.
- Selenide [periplasm] + H [periplasm] <-> Selenide [cytosol] + H [cytosol]. Selenide  via proton symport, encoded by ?.
- 5-Methylcytosine [periplasm] + H [periplasm] <-> 5-Methylcytosine [cytosol] + H [cytosol]. 5-Methylcytosine  via proton symport, encoded by ?.
- Aminoacetaldehyde [periplasm] + H [periplasm] <-> Aminoacetaldehyde [cytosol] + H [cytosol]. Aminoacetaldehyde  via proton symport, encoded by ?.
- Ethanolamine [periplasm] + H [periplasm] <-> Ethanolamine [cytosol] + H [cytosol]. Ethanolamine  via proton symport, encoded by ?.
- ATP [cytosol] + H2O [cytosol] + Dethiobiotin [periplasm] -> ADP [cytosol] + H [cytosol] + Orthophosphate [cytosol] + Dethiobiotin [cytosol]. ABC Dethiobiotin transporter, encoded by ?.
- 5'-Deoxyadenosine [periplasm] + H [periplasm] <-> 5'-Deoxyadenosine [cytosol] + H [cytosol]. 5'-Deoxyadenosine  via proton symport, encoded by ?.
- 3-Sulfopyruvate [periplasm] + H [periplasm] <-> 3-Sulfopyruvate [cytosol] + H [cytosol]. 3-Sulfopyruvate  via proton symport, encoded by ?.
- 4-Aminobutyraldehyde [periplasm] + H [periplasm] <-> 4-Aminobutyraldehyde [cytosol] + H [cytosol]. 4-Aminobutyraldehyde  via proton symport, encoded by ?.
- ATP [cytosol] + H2O [cytosol] + D-Proline [periplasm] -> ADP [cytosol] + H [cytosol] + Orthophosphate [cytosol] + D-Proline [cytosol]. ABC D-Proline transporter, encoded by ?.
- 3'-AMP [periplasm] + H [periplasm] <-> 3'-AMP [cytosol] + H [cytosol]. 3'-AMP transport via proton symport, encoded by ?.
- 3'-UMP [periplasm] + H [periplasm] <-> 3'-UMP [cytosol] + H [cytosol]. 3'-UMP transport via proton symport, encoded by ?.
- 3'-GMP [periplasm] + H [periplasm] <-> 3'-GMP [cytosol] + H [cytosol]. 3'-GMP transport via proton symport, encoded by ?.
- 3'-CMP [periplasm] + H [periplasm] <-> 3'-CMP [cytosol] + H [cytosol]. 3'-CMP transport via proton symport, encoded by ?.
- Sulfite [periplasm] + H [periplasm] -> Sulfite [cytosol] + H [cytosol]. Sulfite  via proton symport, encoded by ?.